AGORA2 Salmonella enterica subsp enterica serovar Agona str 26 F 98: Nucleotide sugar metabolism
Organism: Salmonella enterica subsp enterica serovar Agona str 26 F 98
6 reactions and 14 genes.

1. GTP:alpha-D-glucose-1-phosphate guanylyltransferase (AGPGT)
   D-Glucose 1-phosphate + GTP + H+ => GDP-glucose + Diphosphate  (cytosol)
   Genes: WP_000011576.1 or SA26_RS16740

2. CDP-3,6-dideoxy-D-glucose 2-epimerase (DDOGE)
   CDP-3,6-dideoxy-D-glucose <=> CDP-3,6-dideoxy-D-mannose  (cytosol)
   Genes: SA26_RS19985

3. ADP:glucose-1-phosphate adenylyltransferase (G1PAT)
   ADP + D-Glucose 1-phosphate + H+ <=> ADP alpha-D-glucoside(2-) + phosphate  (cytosol)
   Genes: WP_001092269.1

4. Glucose-1-Phosphate Thymidylyltransferase (G1PTT), EC 2.7.7.24
   dTTP + D-Glucose 1-phosphate + H+ => dTDP-glucose(2-) + Diphosphate  (cytosol)
   Genes: SA26_RS17340 or WP_000857531.1 or WP_000676080.1 or SA26_RS20000
   MetaNetX MNXR69063

5. DTDPglucose 4, 6-Dehydratase (TDPGDH), EC 4.2.1.46
   dTDP-glucose(2-) => dTDP-4-dehydro-6-deoxy-alpha-D-glucose(2-) + H2O  (cytosol)
   Genes: WP_000822143.1 or SA26_RS19995 or SA26_RS17330 or WP_000697849.1
   MetaNetX MNXR5009

6. ATP:D-ribose-5-phosphate 1-phosphotransferase (R5PPT)
   ATP + alpha-D-Ribose 5-phosphate <=> ADP + H+ + D-Ribose 1,5-bisphosphate  (cytosol)
   Genes: WP_000068097.1 or SA26_RS18950